Lactobacillus sp. ASF360 (Tjmoutinho/Lactobacillus): Starch and sucrose metabolism
Organism: Lactobacillus sp. ASF360
9 reactions and 9 genes.
The model file names no subsystems; reactions are grouped by the subsystem or pathway that their identifiers have in BiGG, VMH, KEGG or MetaCyc, so a group may be only a fragment of its pathway.

1. ATP:alpha-D-glucose-1-phosphate adenylyltransferase, EC 2.7.7.27
   ATP + Glucose-1-phosphate ⇌ PPi + ADPglucose  (cytosol)
   Genes: 97137_._3_._peg_._1063 and 97137_._3_._peg_._1064

2. alpha,alpha-Trehalose:orthophosphate beta-D-glucosyltransferase, EC 2.4.1.64
   Phosphate + TRHL ⇌ D-Glucose + beta-D-Glucose 1-phosphate  (cytosol)
   Genes: 97137_._3_._peg_._1493 or 97137_._3_._peg_._392

3. Maltose:phosphate 1-beta-D-glucosyltransferase, EC 2.4.1.8
   Phosphate + Maltose ⇌ D-Glucose + beta-D-Glucose 1-phosphate  (cytosol)
   Genes: 97137_._3_._peg_._1493 or 97137_._3_._peg_._392

4. Maltodextrin glucosidase (maltotriose), EC 2.4.1.8, 3.2.1.20
   H2O + Amylotriose ⇌ D-Glucose + Maltose  (cytosol)
   Genes: 97137_._3_._peg_._390

5. maltose glucohydrolase, EC 3.2.1.20
   H2O + Maltose → 2 D-Glucose  (cytosol)
   Genes: 97137_._3_._peg_._390 or 97137_._3_._peg_._117

6. beta-D-Glucose 1-phosphate 1,6-phosphomutase, EC 5.4.2.6
   beta-D-Glucose 1-phosphate ⇌ beta-D-Glucose 6-phosphate  (cytosol)
   Genes: 97137_._3_._peg_._1492 or 97137_._3_._peg_._1492

7. cellobiose glucohydrolase, EC 3.2.1.21
   H2O + CELB → 2 beta-D-Glucose  (cytosol)
   Genes: 97137_._3_._peg_._765

8. 3-phospho-D-glyceroyl-phosphate:alpha-D-glucose-1-phosphate 6-phosphotransferase, EC 2.7.1.106
   H+ + Glucose-1-phosphate + 1,3-Bisphospho-D-glycerate ⇌ 3-Phosphoglycerate + alpha-D-glucose-1,6-biphosphate  (cytosol)
   Genes: 97137_._3_._peg_._745

9. cellobiose glucohydrolase, EC 3.2.1.21, 3.2.1.74
   H2O + CELB → 2 D-Glucose  (cytosol)
   Genes: 97137_._3_._peg_._765